# Peroxisome - Shinella sp. XGS7
KEGG pathway shin04146
Organism: Shinella sp. XGS7 (Prokaryotes > Bacteria > Alphaproteobacteria > Shinella)
Genes are placed on KEGG's reference pathway by orthology. The organism may not use every step.
Only part of this genome's gene assignments is listed here.
Class: Cellular Processes > Transport and catabolism

[Genes]
LHJ69_01895: hydroxymethylglutaryl-CoA lyase [K01640; EC 4.1.3.4]
LHJ69_02470: long-chain-fatty-acid--CoA ligase [K01897; EC 6.2.1.3]
nudC (LHJ69_22425): NAD+ diphosphatase [K03426; EC 3.6.1.22]
